A KEGG organism pathway
Organism: Staphylococcus aureus subsp. aureus ED133 (Prokaryotes > Bacteria > Bacilli > Staphylococcus)
Derived from the reference map by orthology, which does not show that the pathway is active here.

Reactions:
- Malonyl-CoA + Acyl-carrier protein => Malonyl-[acyl-carrier protein]. Malonyl-CoA + Acyl-carrier protein <=> CoA + Malonyl-[acyl-carrier protein] (R01626, EC 2.3.1.39). Catalysed by [acyl-carrier-protein] S-malonyltransferase: SAOV_1233.
- Apo-[acyl-carrier protein] => Acyl-carrier protein. CoA + Apo-[acyl-carrier protein] <=> Adenosine 3',5'-bisphosphate + Acyl-carrier protein (R01625, EC 2.7.8.7). Catalysed by holo-[acyl-carrier protein] synthase: acpS (SAOV_2113c).

Other genes on the map:
- SAOV_1235: Acyl carrier protein [K02078]

Name of this pathway: Mycolic acid biosynthesis - Staphylococcus aureus subsp. aureus ED133
KEGG pathway sue00074
Class: Metabolism > Lipid metabolism

Mycolic acids are alpha-alkyl, beta-hydroxy long-chain fatty acids, which are essential components of the cell walls of mycobacteria and related bacteria such as Nocardia and Rhodococcus. The structures of mycolic acids are composed of a meromycolic chain and an alpha-branch. Functional groups and carbon chain lengths vary depending on the genus, species and strain levels of bacteria. Corynebacteria also synthesize mycolic acids, called corynomycolic acids, which are shorter and less modified than mycobacterial mycolic acids. In mycobacteria, the biosynthetic pathway starts with de novo synthesis and elongation of fatty acids by FAS I and FAS II, respectively. FAS II products undergo further elongation, desaturation and modification to produce meromycolic acids, while carboxylation of very-long-chain acyl-CoA further elongated by FAS I yields carboxyacyl-CoA (alpha-branch). Mycolic beta-ketoester formed by condensation of the activated meromycolic chain and the carboxylated acyl chain, upon reduction, leads to the mature mycolate, TMM (trehalose monomycolate). Mycolyltransferase (Ag85) then catalyzes the transfer of a mycolate from TMM to the cell wall arabinogalactan and to other TMMs to form mAGP and TDM (trehalose dimycolate), respectively.
